Vitamin B6 metabolism in an organism or community that the file does not name
Subsystem of bin23.mdl (vicru93/Community-scale-metabolic-modelling-in-AD), a genome-scale metabolic model of an organism or community that the file does not name. It holds 4 reactions and 4 genes.
The model file names no subsystems; reactions are grouped by the subsystem or pathway that their identifiers have in BiGG, VMH, KEGG or MetaCyc, so a group may be only a fragment of its pathway.

1. pyridoxine 5'-phosphate synthase, EC 2.6.99.2
   1-deoxy-D-xylulose5-phosphate + 3-Amino-2-oxopropyl phosphate => 2 H2O + Phosphate + H+ + Pyridoxine phosphate  (cytosol)
   Genes: PetrimonasSp_IBARAKI.CDS.784 and PetrimonasSp_IBARAKI.CDS.784_mRNA

2. Pyridoxine 5-phosphate:oxygen oxidoreductase (deaminating), EC 1.4.3.5
   O2 + Pyridoxine phosphate => Pyridoxal phosphate + H2O2  (cytosol)
   Genes: PetrimonasSp_IBARAKI.CDS.1889 and PetrimonasSp_IBARAKI.CDS.1889_mRNA

3. Pyridoxamine-5'-phosphate:oxygen oxidoreductase (deaminating), EC 1.4.3.5
   H2O + O2 + Pyridoxamine phosphate => NH3 + Pyridoxal phosphate + H2O2  (cytosol)
   Genes: PetrimonasSp_IBARAKI.CDS.1889 and PetrimonasSp_IBARAKI.CDS.1889_mRNA

4. Pyridoxal 5-phosphate synthase
   L-Glutamine + Glyceraldehyde3-phosphate + D-Ribulose5-phosphate => 3 H2O + Phosphate + Pyridoxal phosphate + L-Glutamate + H+  (cytosol)

Genes: PetrimonasSp_IBARAKI.CDS.784, PetrimonasSp_IBARAKI.CDS.784_mRNA, PetrimonasSp_IBARAKI.CDS.1889, PetrimonasSp_IBARAKI.CDS.1889_mRNA